NAD salvage pathway I (PNC VI cycle) in an organism or community that the file does not name
Subsystem of MGYG000313469.gff (ParkinsonLab/ChickenGIT_modeling), a genome-scale metabolic model of an organism or community that the file does not name. It holds 6 reactions and 2 genes.

- ATP + Nicotinamide ribonucleotide <=> PPi + NAD in the cytosol. ATP:nicotinamide-nucleotide adenylyltransferase (EC 2.7.7.18), no gene assigned.
- PRPP + Niacin => PPi + Nicotinate ribonucleotide in the cytosol. Nicotinate D-ribonucleotide:diphosphate phosphoribosyltransferase (EC 6.3.4.21, 2.4.2.11), encoded by MGYG000313469_81_3396_4787.
- ATP + Nicotinate ribonucleotide <=> PPi + Deamido-NAD in the cytosol. ATP:nicotinamide-nucleotide adenylyltransferase (EC 2.7.7.18), no gene assigned.
- ATP + NH3 + Deamido-NAD => 2 H+ + AMP + PPi + NAD in the cytosol. deamido-NAD+:ammonia ligase (AMP-forming) (EC 6.3.5.1), encoded by MGYG000313469_1_38528_40435.
- H2O + ATP + Deamido-NAD + L-Glutamine => 2 H+ + AMP + PPi + NAD + L-Glutamate in the cytosol. Deamido-NAD+:L-glutamine amido-ligase (AMP-forming) (EC 6.3.5.1), encoded by MGYG000313469_1_38528_40435.
- H2O + ATP + PRPP + Niacin => ADP + Phosphate + H+ + PPi + Nicotinate ribonucleotide in the cytosol. nicotinic acid mononucleotide pyrophosphorylase (EC 6.3.4.21, 2.4.2.11), encoded by MGYG000313469_81_3396_4787.